One subsystem of Gut microbiome atlas model msp_0203, a genome-scale metabolic model of Negativibacillus massiliensis (metagenomic species pangenome msp_0203): 3 reactions.
The model file names no subsystems; reactions are grouped by the subsystem or pathway that their identifiers have in BiGG, VMH, KEGG or MetaCyc, so a group may be only a fragment of its pathway.

reaction | equation | compartment | EC | gene rule | PMID
Benzoyl phosphate phosphohydrolase | H2O + Benzoyl phosphate → Phosphate + 2 H+ + Benzoate | cytosol | 3.6.1.7 | - | -
NADPH:p-benzoquinone oxidoreductase | NADPH + H+ + Chinone → NADP + Quinol | cytosol | 1.6.5.6, 1.6.5.2 | - | -
Acylamide aminohydrolase | H2O + Benzamide → NH3 + Benzoate | cytosol | 3.5.1.4 | - | -

Subsystem: Aminobenzoate degradation